AGORA2 Staphylococcus aureus M0513: Purine catabolism
Organism: Staphylococcus aureus M0513
10 reactions and 9 genes.

reaction | equation | compartment | EC | gene rule | PMID
5AIZCDC: 5aizc decarboxylase | 5-amino-1-(5-phospho-D-ribosyl)imidazole-4-carboxylate + proton → 5-amino-1-(5-phospho-D-ribosyl)imidazole + Carbon dioxide | cytosol | 4.1.1.21 | (UIG_RS07550 and UIG_RS07555) or UIG_RS07550 or UIG_RS07555 | -
ADNUC: adenosine hydrolase | Adenosine + Water → Adenine + D-ribose | cytosol | 3.2.2.8 | UIG_RS11375 | -
PUNP2: Purine-Nucleoside Phosphorylase (Deoxyadenosine) | 2-deoxyadenosine + hydrogenphosphate ⇌ 2-Deoxy-D-ribose 1-phosphate + Adenine | cytosol | 2.4.2.1 | UIG_RS11855 or UIG_RS15230 | -
PUNP4: Purine-Nucleoside Phosphorylase (Deoxyguanosine) | Deoxyguanosine + hydrogenphosphate ⇌ 2-Deoxy-D-ribose 1-phosphate + Guanine | cytosol | 2.4.2.1, 2.4.2.4 | UIG_RS15230 or UIG_RS11855 | -
PUNP6: Purine-Nucleoside Phosphorylase (Deoxyinosine) | Deoxyinosine + hydrogenphosphate ⇌ 2-Deoxy-D-ribose 1-phosphate + Hypoxanthine | cytosol | 2.4.2.1, 2.4.2.4 | UIG_RS15230 or UIG_RS11855 | -
PUNP5: Purine-Nucleoside Phosphorylase (Inosine) | Inosine + hydrogenphosphate ⇌ Hypoxanthine + alpha-D-Ribose 1-phosphate | cytosol | 2.4.2.1, 2.4.2.15 | UIG_RS15230 or UIG_RS11855 | -
PUNP3: Purine-Nucleoside Phosphorylase (Guanosine) | Guanosine + hydrogenphosphate ⇌ Guanine + alpha-D-Ribose 1-phosphate | cytosol | 2.4.2.1, 2.4.2.15 | UIG_RS15230 or UIG_RS11855 | -
NTD11: 5-Nucleotidase (IMP) | Water + IMP → Inosine + hydrogenphosphate | cytosol | 3.1.3.5, 3.1.3.99 | UIG_RS12320 | -
XPPT: xanthine phosphoribosyltransferase | 5-Phospho-alpha-D-ribose 1-diphosphate + Xanthine → Diphosphate + Xanthosine 5-phosphate | cytosol | 2.4.2.22, 2.4.2.8 | 1158534.3.1296.peg | -
XPPTr: Xanthine phosphoribosyltransferase, reversible | Diphosphate + Xanthosine 5-phosphate ⇌ 5-Phospho-alpha-D-ribose 1-diphosphate + Xanthine | cytosol | 2.4.2.22, 2.4.2.8 | UIG_RS10115 or UIG_RS10595 | -

Genes: UIG_RS07550, UIG_RS07555, UIG_RS11375, UIG_RS12320, UIG_RS11855, UIG_RS15230, 1158534.3.1296.peg, UIG_RS10115, UIG_RS10595